A KEGG organism pathway
Organism: Klebsiella pneumoniae 32192 (Prokaryotes > Bacteria > Enterobacteria > Klebsiella)
Genes are placed on KEGG's reference pathway by orthology. The organism may not use every step.

Reaction sequence 1
Step 1: Catechol => cis,cis-Muconate. Catechol + Oxygen <=> cis,cis-Muconate (R00817, EC 1.13.11.1). Catalysed by catechol 1,2-dioxygenase: KU54_012095.
Step 2: cis,cis-Muconate <=> (S)-5-Oxo-2,5-dihydrofuran-2-acetate (R06989, EC 5.5.1.1). Catalysed by muconate cycloisomerase: KU54_012085.
Step 3: (S)-5-Oxo-2,5-dihydrofuran-2-acetate <=> 2-Oxo-2,3-dihydrofuran-5-acetate (R06990, EC 5.3.3.4). Catalysed by muconolactone D-isomerase: KU54_012090.
Step 4: 2-Oxo-2,3-dihydrofuran-5-acetate => 3-Oxoadipate. 2-Oxo-2,3-dihydrofuran-5-acetate + H2O <=> 3-Oxoadipate (R02991, EC 3.1.1.24). Catalysed by 3-oxoadipate enol-lactonase: KU54_013950.

Further reactions
* 2-Hydroxy-2,4-pentadienoate => 4-Hydroxy-2-oxopentanoate. 2-Hydroxy-2,4-pentadienoate + H2O <=> 4-Hydroxy-2-oxopentanoate (R02601, EC 4.2.1.80). Catalysed by 2-keto-4-pentenoate hydratase: KU54_010830.
* 4-Hydroxy-2-oxopentanoate => Acetaldehyde + Pyruvate. Acetaldehyde + Pyruvate <=> 4-Hydroxy-2-oxopentanoate (R00750, EC 4.1.3.39). Catalysed by 4-hydroxy 2-oxovalerate aldolase: KU54_010840.
* Acetaldehyde <=> Acetyl-CoA. Acetaldehyde + CoA + NAD+ <=> Acetyl-CoA + NADH + H+ (R00228, EC 1.2.1.10). Catalysed by acetaldehyde dehydrogenase: KU54_010835.
* 2-Hydroxymuconate <=> gamma-Oxalocrotonate (R03966, EC 5.3.2.6). Catalysed by 4-oxalocrotonate tautomerase: KU54_011995.
* 3-Oxoadipate => 3-Oxoadipyl-CoA. Succinyl-CoA + 3-Oxoadipate <=> Succinate + 3-Oxoadipyl-CoA (R02990, EC 2.8.3.6). Catalysed by 3-oxoadipate CoA-transferase, alpha subunit: KU54_013970; 3-oxoadipate CoA-transferase, beta subunit: KU54_013965.
* 3-Oxoadipyl-CoA => Succinyl-CoA + Acetyl-CoA. Succinyl-CoA + Acetyl-CoA <=> CoA + 3-Oxoadipyl-CoA (R00829, EC 2.3.1.16, 2.3.1.174). Catalysed by acetyl-CoA acyltransferase: fadA (KU54_026165), fadI (KU54_007440); 3-oxoadipyl-CoA thiolase: KU54_013960.
* 3,4-Dihydroxybenzoate => 3-Carboxy-cis,cis-muconate. 3,4-Dihydroxybenzoate + Oxygen <=> 3-Carboxy-cis,cis-muconate (R01631, EC 1.13.11.3). Catalysed by protocatechuate 3,4-dioxygenase, alpha subunit: KU54_011695; protocatechuate 3,4-dioxygenase, beta subunit: KU54_011700.
* 3-Carboxy-cis,cis-muconate => 2-Carboxy-2,5-dihydro-5-oxofuran-2-acetate. 2-Carboxy-2,5-dihydro-5-oxofuran-2-acetate <=> 3-Carboxy-cis,cis-muconate (R03307, EC 5.5.1.2). Catalysed by 3-carboxy-cis,cis-muconate cycloisomerase: KU54_013955.
* 2-Carboxy-2,5-dihydro-5-oxofuran-2-acetate <=> 2-Oxo-2,3-dihydrofuran-5-acetate. 2-Carboxy-2,5-dihydro-5-oxofuran-2-acetate <=> 2-Oxo-2,3-dihydrofuran-5-acetate + CO2 (R03470, EC 4.1.1.44). Catalysed by 4-carboxymuconolactone decarboxylase: KU54_013945, KU54_026325, KU54_004530, KU54_013345.
* Parapyruvate => Pyruvate. Parapyruvate <=> 2 Pyruvate (R00008, EC 4.1.3.17). Catalysed by 4-hydroxy-4-methyl-2-oxoglutarate aldolase: KU54_000295.
* 4-Hydroxybenzoate <=> 3,4-Dihydroxybenzoate. 4-Hydroxybenzoate + Oxygen + NADPH + H+ <=> 3,4-Dihydroxybenzoate + NADP+ + H2O (R01298, EC 1.14.13.2). Catalysed by p-hydroxybenzoate 3-monooxygenase: KU54_023150.
* 3-Hydroxypimeloyl-CoA => 3-Oxopimeloyl-CoA. 3-Hydroxypimeloyl-CoA + NAD+ <=> 3-Oxopimeloyl-CoA + NADH + H+ (R05305, EC 1.1.1.35). Catalysed by 3-hydroxyacyl-CoA dehydrogenase / enoyl-CoA hydratase / 3-hydroxybutyryl-CoA epimerase: fadJ (KU54_007445); 3-hydroxyacyl-CoA dehydrogenase / enoyl-CoA hydratase / 3-hydroxybutyryl-CoA epimerase / enoyl-CoA isomerase: fadB (KU54_026170).
* 3-Oxopimeloyl-CoA => Glutaryl-CoA. 3-Oxopimeloyl-CoA + CoA <=> Glutaryl-CoA + Acetyl-CoA (R05586, EC 2.3.1.16). Catalysed by acetyl-CoA acyltransferase: fadA, fadI.
* Crotonoyl-CoA => (S)-3-Hydroxybutanoyl-CoA. (S)-3-Hydroxybutanoyl-CoA <=> Crotonoyl-CoA + H2O (R03026, EC 4.2.1.17). Catalysed by enoyl-CoA hydratase: KU54_014320; 3-hydroxyacyl-CoA dehydrogenase / enoyl-CoA hydratase / 3-hydroxybutyryl-CoA epimerase: fadJ; 3-hydroxyacyl-CoA dehydrogenase / enoyl-CoA hydratase / 3-hydroxybutyryl-CoA epimerase / enoyl-CoA isomerase: fadB.
* (S)-3-Hydroxybutanoyl-CoA => Acetoacetyl-CoA. (S)-3-Hydroxybutanoyl-CoA + NADP+ <=> Acetoacetyl-CoA + NADPH + H+ (R01976, EC 1.1.1.157). Catalysed by 3-hydroxybutyryl-CoA dehydrogenase: KU54_011165, KU54_014310.
* Acetoacetyl-CoA => Acetyl-CoA. 2 Acetyl-CoA <=> CoA + Acetoacetyl-CoA (R00238, EC 2.3.1.16, 2.3.1.9). Catalysed by acetyl-CoA C-acetyltransferase: KU54_011170, KU54_013080, KU54_004765; acetyl-CoA acyltransferase: fadA, fadI.
* Glutaconyl-1-CoA => Crotonoyl-CoA. Glutaconyl-1-CoA <=> Crotonoyl-CoA + CO2 (R03028, EC 1.3.8.6, 7.2.4.5). Catalysed by carboxybiotin decarboxylase: KU54_022780.
* (1E)-4-Oxobut-1-ene-1,2,4-tricarboxylate => 4-Carboxy-4-hydroxy-2-oxoadipate. 4-Carboxy-4-hydroxy-2-oxoadipate <=> (1E)-4-Oxobut-1-ene-1,2,4-tricarboxylate + H2O (R04478, EC 4.2.1.83). Catalysed by 4-oxalomesaconate hydratase: KU54_000290.
* 4-Carboxy-4-hydroxy-2-oxoadipate <=> Oxaloacetate + Pyruvate (R00350, EC 4.1.3.17). Catalysed by 4-hydroxy-4-methyl-2-oxoglutarate aldolase: KU54_000295.
* (1E)-4-Oxobut-1-ene-1,2,4-tricarboxylate <=> (1E,3E)-4-Hydroxybuta-1,3-diene-1,2,4-tricarboxylate (R07839, EC 5.3.2.8). Catalysed by 4-oxalomesaconate tautomerase: KU54_000300.
* Benzoate => (1R,6S)-1,6-Dihydroxycyclohexa-2,4-diene-1-carboxylate. Benzoate + NADH + H+ + Oxygen <=> (1R,6S)-1,6-Dihydroxycyclohexa-2,4-diene-1-carboxylate + NAD+ (R05621, EC 1.14.12.10). Catalysed by benzoate/toluate 1,2-dioxygenase subunit alpha: KU54_012100; benzoate/toluate 1,2-dioxygenase subunit beta: KU54_012105; benzoate/toluate 1,2-dioxygenase reductase component: KU54_012110.
* (1R,6S)-1,6-Dihydroxycyclohexa-2,4-diene-1-carboxylate => Catechol. (1R,6S)-1,6-Dihydroxycyclohexa-2,4-diene-1-carboxylate + NAD+ <=> Catechol + NADH + CO2 + H+ (R00813, EC 1.3.1.25). Catalysed by dihydroxycyclohexadiene carboxylate dehydrogenase: benD (KU54_012115).
* Benzoate => (1R,6S)-1,6-Dihydroxycyclohexa-2,4-diene-1-carboxylate. Benzoate + NADPH + H+ + Oxygen <=> (1R,6S)-1,6-Dihydroxycyclohexa-2,4-diene-1-carboxylate + NADP+ (R05622, EC 1.14.12.10). Catalysed by benzoate/toluate 1,2-dioxygenase subunit alpha: KU54_012100; benzoate/toluate 1,2-dioxygenase subunit beta: KU54_012105; benzoate/toluate 1,2-dioxygenase reductase component: KU54_012110.

Name of this pathway: Benzoate degradation - Klebsiella pneumoniae 32192
KEGG pathway kpne00362
Class: Metabolism > Xenobiotics biodegradation and metabolism

Modules complete in this genome
* Benzoate degradation, benzoate => catechol / methylbenzoate => methylcatechol (M00551)
* Catechol ortho-cleavage, catechol => 3-oxoadipate (M00568)
